AGORA2 Salmonella enterica subsp enterica serovar Enteritidis str 648901 6 18: Phenylpropanoid biosynthesis
Organism: Salmonella enterica subsp enterica serovar Enteritidis str 648901 6 18
4 reactions and 2 genes.

1. Coniferyl aldehyde:NADP oxidoreductase
   Coniferaldehyde + H2O + NADP+ ⇌ Ferulate + 2 H+ + NADPH  (cytosol)
   Genes: WP_001724556.1 or SEEE1616_RS31460

2. Coniferyl aldehyde:NAD oxidoreductase
   Coniferaldehyde + H2O + NAD+ ⇌ Ferulate + 2 H+ + NADH  (cytosol)
   Genes: SEEE1616_RS31460 or WP_001724556.1

3. sinapoyl aldehyde:NADP oxidoreductase
   H2O + NADP+ + Sinapaldehyde ⇌ 2 H+ + NADPH + Sinapate  (cytosol)
   Genes: SEEE1616_RS31460 or WP_001724556.1

4. sinapoyl aldehyde:NAD oxidoreductase
   H2O + NAD+ + Sinapaldehyde ⇌ 2 H+ + NADH + Sinapate  (cytosol)
   Genes: SEEE1616_RS31460 or WP_001724556.1